# Metabolic pathways - Theobroma cacao (cacao) (part 14 of 14)
KEGG pathway tcc01100
Organism: Theobroma cacao (cacao) (Eukaryotes > Plants > Eudicots > Mallow family)
The steps and any description are KEGG's general ones. This genome's genes are matched to them by orthology.

Further reactions
- Chloroacetic acid <=> Chloroacetaldehyde. Chloroacetaldehyde + NAD+ + H2O <=> Chloroacetic acid + NADH + H+ (R05286, EC 1.2.1.3). Catalysed by aldehyde dehydrogenase (NAD+): 18589829, ALDH3H1, 18600736, ALDH22A1, ALDH2B4, 18609398, ALDH3F1, 18611954.
- 1-Phosphatidyl-1D-myo-inositol 3,5-bisphosphate <=> 1-Phosphatidyl-1D-myo-inositol 3-phosphate. ATP + 1-Phosphatidyl-1D-myo-inositol 3-phosphate <=> ADP + 1-Phosphatidyl-1D-myo-inositol 3,5-bisphosphate (R05802, EC 2.7.1.150). Catalysed by 1-phosphatidylinositol-3-phosphate 5-kinase: FAB1A (18588208), FAB1D (18593112), FAB1B (18596308), FAB1C (18609756).
- L-Allothreonine <=> Glycine. L-Allothreonine <=> Glycine + Acetaldehyde (R06171, EC 4.1.2.48). Catalysed by threonine aldolase: 18600075.
- Kaempferol <=> Quercetin. Kaempferol + [Reduced NADPH---hemoprotein reductase] + Oxygen <=> Quercetin + [Oxidized NADPH---hemoprotein reductase] + H2O (R06538, EC 1.14.14.82). Catalysed by flavonoid 3'-monooxygenase: TT7.
- (-)-Epicatechin <=> Cyanidin. (-)-Epicatechin + 2 NADP+ <=> Cyanidin + 2 NADPH + H+ (R06542, EC 1.3.1.77). Catalysed by anthocyanidin reductase: BAN (18597033).
- Cyanidin <=> Leucocyanidin. Cyanidin + Succinate + CO2 + 2 H2O <=> Leucocyanidin + 2-Oxoglutarate + Oxygen + H+ (R05036, EC 1.14.20.4). Catalysed by anthocyanidin synthase: LDOX.
- Leucocyanidin <=> Taxifolin. Leucocyanidin + NADP+ <=> Taxifolin + NADPH + H+ (R03636, EC 1.1.1.219). Catalysed by bifunctional dihydroflavonol 4-reductase/flavanone 4-reductase: LOC18591418, LOC18610896.
- Leucocyanidin <=> Taxifolin. Leucocyanidin + 2-Oxoglutarate + Oxygen <=> Taxifolin + Succinate + CO2 + H2O (R05723, EC 1.14.20.4). Catalysed by anthocyanidin synthase: LDOX.
- 1-(1-Alkenyl)-sn-glycero-3-phosphoethanolamine <=> O-1-Alk-1-enyl-2-acyl-sn-glycero-3-phosphoethanolamine. O-1-Alk-1-enyl-2-acyl-sn-glycero-3-phosphoethanolamine + H2O <=> 1-(1-Alkenyl)-sn-glycero-3-phosphoethanolamine + Carboxylate (R07379, EC 3.1.1.4). Catalysed by secretory phospholipase A2: PLA2-ALPHA; TAG lipase / steryl ester hydrolase / phospholipase A2 / LPA acyltransferase: 18598820.
- Teasterone <=> Cathasterone. Cathasterone + Oxygen + Reduced acceptor <=> Teasterone + H2O + Acceptor (R07431, EC 1.14.-.-). Catalysed by 3-epi-6-deoxocathasterone 23-monooxygenase: ROT3; 3-epi-6-deoxocathasterone 23-monooxygenase: CYP90D1.
- Cathasterone <=> 6-Oxocampestanol. 6-Oxocampestanol + Oxygen + NADPH <=> Cathasterone + NADP+ + H2O (R07430, EC 1.14.13.-). Catalysed by steroid 22S-hydroxylase: DWF4.
- Campestanol <=> 6-Deoxocathasterone. Campestanol + Oxygen + [Reduced NADPH---hemoprotein reductase] <=> 6-Deoxocathasterone + [Oxidized NADPH---hemoprotein reductase] + H2O (R07454, EC 1.14.14.178). Catalysed by steroid 22S-hydroxylase: DWF4; steroid 22S-hydroxylase: CYP724A1, 18612531.
- Typhasterol <=> Castasterone. Typhasterol + NADPH + H+ + Oxygen <=> Castasterone + NADP+ + H2O (R07470, EC 1.14.-.-). Catalysed by typhasterol/6-deoxotyphasterol 2alpha-hydroxylase: 18596233.
- Abscisic acid glucose ester <=> Abscisate. Abscisate + UDP-glucose <=> Abscisic acid glucose ester + UDP (R07575, EC 2.4.1.263). Catalysed by abscisate beta-glucosyltransferase: 18607968.
- 9-cis-Retinol <=> 9-cis-Retinal. 9-cis-Retinol + NADP+ <=> 9-cis-Retinal + NADPH + H+ (R08383, EC 1.1.1.-). Catalysed by dehydrogenase/reductase SDR family member 4: 18597252, 18597253; retinol dehydrogenase 12: 18597799.
- N-Acetyl-D-galactosamine <=> N-Acetyl-alpha-D-galactosamine 1-phosphate. N-Acetyl-D-galactosamine + ATP <=> N-Acetyl-alpha-D-galactosamine 1-phosphate + ADP (R08967, EC 2.7.1.157). Catalysed by N-acetylgalactosamine kinase: GALK (18603687).
- 7(1)-Hydroxychlorophyll a <=> Chlorophyll b. 7(1)-Hydroxychlorophyll a + NAD+ <=> Chlorophyll b + NADH + H+ (R09069, EC 1.1.1.294). Catalysed by chlorophyll(ide) b reductase: NOL, NYC1.
- Chlorophyll b <=> Chlorophyllide b. Chlorophyllide b + Phytyl diphosphate <=> Chlorophyll b + Diphosphate (R09067, EC 2.5.1.62). Catalysed by chlorophyll/bacteriochlorophyll a synthase: G4.
- Chlorophyll b <=> Chlorophyllide b. Chlorophyll b + H2O <=> Chlorophyllide b + Phytol (R09068, EC 3.1.1.14). Catalysed by chlorophyllase: CLH2.
- 7(1)-Hydroxychlorophyll a <=> Chlorophyll b. 7(1)-Hydroxychlorophyll a + NADP+ <=> Chlorophyll b + NADPH + H+ (R09070, EC 1.1.1.294). Catalysed by chlorophyll(ide) b reductase: NOL, NYC1.
- 7(1)-Hydroxychlorophyll a <=> Chlorophyll a. 7(1)-Hydroxychlorophyll a + 2 Reduced ferredoxin + 2 H+ <=> Chlorophyll a + 2 Oxidized ferredoxin + H2O (R09071, EC 1.17.7.2). Catalysed by 7-hydroxymethyl chlorophyll a reductase: HCAR (18602858).
- Links Long-chain acyl-CoA and CoA. Long-chain acyl-CoA + H2O <=> Long-chain fatty acid + CoA (R09450, EC 3.1.2.2). Catalysed by acyl-coenzyme A thioesterase 1/2/4: 18614145.
- Leukotriene C4 <=> Leukotriene D4. Leukotriene C4 + H2O <=> Leukotriene D4 + L-Glutamate (R09875, EC 3.4.19.14). Catalysed by gamma-glutamyltranspeptidase / glutathione hydrolase / leukotriene-C4 hydrolase: GGT4, GGT1.
- Linamarin <=> Acetone cyanohydrin. Linamarin + H2O <=> Acetone cyanohydrin + beta-D-Glucose (R10040, EC 3.2.1.21). Catalysed by beta-glucosidase: LOC18589678, LOC18589723, BGLU41, LOC18598500, LOC18599263, LOC18605069, LOC18610277, BGLU40, LOC18613553, LOC18613554; beta-glucosidase: 108662268, 18586899, 18590154, 18590155, 18590539, 18590540, 18599843; beta-glucosidase: 18593867, 18597114, 18597115, 18597116, 18601929, 18601935, 18604248, 18611915.
- Very-long-chain (3R)-3-hydroxyacyl-CoA <=> Very-long-chain 3-oxoacyl-CoA. Very-long-chain (3R)-3-hydroxyacyl-CoA + NADP+ <=> Very-long-chain 3-oxoacyl-CoA + NADPH + H+ (R10826, EC 1.1.1.330). Catalysed by 17beta-estradiol 17-dehydrogenase / very-long-chain 3-oxoacyl-CoA reductase: 18609644, 18609647.
- Very-long-chain (3R)-3-hydroxyacyl-CoA <=> Very-long-chain trans-2,3-dehydroacyl-CoA. Very-long-chain (3R)-3-hydroxyacyl-CoA <=> Very-long-chain trans-2,3-dehydroacyl-CoA + H2O (R10827, EC 4.2.1.134). Catalysed by very-long-chain (3R)-3-hydroxyacyl-CoA dehydratase: 18590754, PAS2 (18611467).
- 1-Phosphatidyl-1D-myo-inositol 3,5-bisphosphate <=> 1-Phosphatidyl-1D-myo-inositol 5-phosphate. 1-Phosphatidyl-1D-myo-inositol 3,5-bisphosphate + H2O <=> 1-Phosphatidyl-1D-myo-inositol 5-phosphate + Orthophosphate (R10928, EC 3.1.3.95). Catalysed by myotubularin-related protein 1/2: 18586627.
- (S)-2-Aminobutanoate <=> 2-Oxobutanoate. (S)-2-Aminobutanoate + 2-Oxoglutarate <=> 2-Oxobutanoate + L-Glutamate (R10991, EC 2.6.1.42). Catalysed by branched-chain amino acid aminotransferase: 18591913, 18591915, BCAT-2, 18607289, 18607290, 18611350.
- (S)-2-Aminobutanoate <=> 2-Oxobutanoate. L-Alanine + 2-Oxobutanoate <=> Pyruvate + (S)-2-Aminobutanoate (R10992, EC 2.6.1.44). Catalysed by alanine-glyoxylate transaminase / (R)-3-amino-2-methylpropionate-pyruvate transaminase: 18602267, AGT2.
- (S)-2-Aminobutanoate <=> gamma-L-Glutamyl-L-2-aminobutyrate. ATP + L-Glutamate + (S)-2-Aminobutanoate <=> ADP + Orthophosphate + gamma-L-Glutamyl-L-2-aminobutyrate (R10993, EC 6.3.2.2). Catalysed by glutamate---cysteine ligase: GSH1.
- gamma-L-Glutamyl-L-2-aminobutyrate <=> Ophthalmate. ATP + gamma-L-Glutamyl-L-2-aminobutyrate + Glycine <=> ADP + Orthophosphate + Ophthalmate (R10994, EC 6.3.2.3). Catalysed by glutathione synthase: GSH2.
- 1-Phosphatidyl-1D-myo-inositol 3,5-bisphosphate <=> 1-Phosphatidyl-1D-myo-inositol 3-phosphate. 1-Phosphatidyl-1D-myo-inositol 3,5-bisphosphate + H2O <=> 1-Phosphatidyl-1D-myo-inositol 3-phosphate + Orthophosphate (R12124, EC 3.1.3.-). Catalysed by phosphatidylinositol 3,5-bisphosphate 5-phosphatase: 18588217, ATSAC1 (18593004), 18596290.
- Polyprenol <=> Dolichol. Dolichol + NADP+ <=> Polyprenol + NADPH + H+ (R12299, EC 1.3.1.94). Catalysed by 3-oxo-5-alpha-steroid 4-dehydrogenase 3 / polyprenol reductase: 18586049, 18607676, 18610799.
- Dolichol <=> Dolichyl phosphate. CTP + Dolichol <=> CDP + Dolichyl phosphate (R01018, EC 2.7.1.108). Catalysed by dolichol kinase: 18590943.
- Dolichal <=> ditrans,polycis-Polyprenal. Dolichal + NADP+ <=> ditrans,polycis-Polyprenal + NADPH + H+ (R13444, EC 1.3.1.94). Catalysed by 3-oxo-5-alpha-steroid 4-dehydrogenase 3 / polyprenol reductase: 18586049, 18607676, 18610799.
- C22972 <=> C22966 + Hexadecanoic acid. C22972 + H2O <=> C22966 + Hexadecanoic acid (R12687, EC 3.-.-.-). Catalysed by GPI inositol-deacylase: 18600905.
- C22966 <=> C22967. C22966 + H2O <=> C22967 + Unsaturated fatty acid (R13395, EC 3.1.1.-). Catalysed by post-GPI attachment to proteins factor 3: 18594565, 18605490.
- Daidzin <=> Daidzein. Daidzin + H2O <=> Daidzein + beta-D-Glucose (R13051, EC 3.2.1.21). Catalysed by beta-glucosidase: 108662268, 18586899, 18590154, 18590155, 18590539, 18590540, 18599843; beta-glucosidase: 18593867, 18597114, 18597115, 18597116, 18601929, 18601935, 18604248, 18611915.
- Acyl-[acyl-carrier protein] + Malonyl-[acyl-carrier protein] <=> 3-Oxoacyl-[acyl-carrier protein] + CO2 + Acyl-carrier protein (R02768, EC 2.3.1.179). Catalysed by 3-oxoacyl-[acyl-carrier-protein] synthase II: 18588235, 18596268, 18596271, KASI, 18606735, 18612406.

Other genes on the map
- 18601136: cytochrome b-c1 complex subunit Rieske-4, mitochondrial [K00411; EC 7.1.1.8]
- 18595778: cytochrome c1-2, heme protein, mitochondrial [K00413]
- 18600946: cytochrome c1-2, heme protein, mitochondrial [K00413]
- 18592601: cytochrome b-c1 complex subunit 6 [K00416]
- 18607392: cytochrome b-c1 complex subunit 6 [K00416]
- 18588977: cytochrome b-c1 complex subunit 7-2 [K00417]
- 18598235: cytochrome b-c1 complex subunit 9 [K00419]
- 18587621: plasma membrane ATPase 4 [K01535; EC 7.1.2.1]
- 18587897: ATPase 8, plasma membrane-type [K01535; EC 7.1.2.1]
- 18589272: plasma membrane ATPase 4 [K01535; EC 7.1.2.1]
- 18595398: ATPase 9, plasma membrane-type [K01535; EC 7.1.2.1]
- 18595399: plasma membrane ATPase [K01535; EC 7.1.2.1]
- 18596330: ATPase 10, plasma membrane-type [K01535; EC 7.1.2.1]
- 18601432: ATPase 4, plasma membrane-type [K01535; EC 7.1.2.1]
- 18604582: ATPase 11, plasma membrane-type [K01535; EC 7.1.2.1]
- 18606206: plasma membrane ATPase 1 [K01535; EC 7.1.2.1]
- atpI (9978091): ATP synthase CF0 subunit IV [K02108]
- PDE334 (108663492): ATP synthase subunit b', chloroplastic [K02109]
- atpF (9978089): ATP synthase CF0 subunit I [K02109]
- atpH (9978090): ATP synthase CF0 subunit III [K02110]
- atpA (9978088): ATP synthase CF1 alpha subunit [K02111; EC 7.1.2.2, 7.2.2.1]
- atpB (9978123): ATP synthase CF1 beta subunit [K02112; EC 7.1.2.2, 7.2.2.1]
- 108662484: ATP synthase delta chain, chloroplastic-like [K02113]
- ATPD (18594548): ATP synthase subunit delta, chloroplastic [K02113]
- atpE (9978122): ATP synthase CF1 epsilon subunit [K02114]
- 108662922: ATP synthase gamma chain 1, chloroplastic-like [K02115]
- 18593493: ATP synthase gamma chain 1, chloroplastic [K02115]
- ATPC1 (18597153): ATP synthase gamma chain, chloroplastic [K02115]
- 108660670: ATP synthase subunit alpha, mitochondrial [K02132]
- LOC18609100 (18609100): ATP synthase subunit beta, mitochondrial [K02133; EC 7.1.2.2]
- LOC18606117 (18606117): ATP synthase subunit delta', mitochondrial [K02134]
- LOC18614544 (18614544): ATP synthase subunit delta', mitochondrial [K02134]
- 18611786: ATP synthase subunit epsilon, mitochondrial [K02135]
- ATP3 (18604833): ATP synthase subunit gamma, mitochondrial [K02136]
- ATP5 (18614630): ATP synthase subunit O, mitochondrial [K02137]
- ATPQ (18586346): ATP synthase subunit d, mitochondrial [K02138]
- 18588041: uncharacterized LOC18588041 [K02140]
- 18588439: uncharacterized LOC18588439 [K02140]
- 18596106: uncharacterized LOC18596106 [K02140]
- 18599585: V-type proton ATPase subunit H [K02144]
- VHA-A (18595594): V-type proton ATPase catalytic subunit A [K02145; EC 7.1.2.2]
- 18601456: V-type proton ATPase subunit d2 [K02146]
- VAB1 (18591612): V-type proton ATPase subunit B2 [K02147]
- 18604310: V-type proton ATPase subunit B 1 [K02147]
- DET3 (18601106): V-type proton ATPase subunit C [K02148]
- 18612121: V-type proton ATPase subunit D [K02149]
- LOC18602185 (18602185): V-type proton ATPase subunit E2 [K02150]
- LOC18606566 (18606566): V-type proton ATPase subunit E [K02150]
- 18600195: V-type proton ATPase subunit F [K02151]
- 18613243: V-type proton ATPase subunit F [K02151]
- 18586387: V-type proton ATPase subunit G1 [K02152]
- 18592995: V-type proton ATPase subunit G1 [K02152]
- 18597950: V-type proton ATPase subunit G [K02152]
- 108662943: V-type proton ATPase subunit e1 [K02153]
- VHA-A1 (18590111): V-type proton ATPase subunit a1 [K02154]
- 18591476: V-type proton ATPase subunit a3 [K02154]
- VHA-A2 (18607718): V-type proton ATPase subunit a3 [K02154]
- AVA-P2 (18591494): V-type proton ATPase 16 kDa proteolipid subunit [K02155]
- 18592349: V-type proton ATPase 16 kDa proteolipid subunit [K02155]
- 18607679: V-type proton ATPase 16 kDa proteolipid subunit [K02155]
- 18610800: V-type proton ATPase 16 kDa proteolipid subunit [K02155]
- 18590313: cytochrome c oxidase assembly protein COX11, mitochondrial [K02258]
- 18593986: cytochrome c oxidase copper chaperone 1 [K02260]
- 18595775: cytochrome c oxidase subunit 5b-1, mitochondrial [K02265]
- 18611363: cytochrome c oxidase subunit 6a, mitochondrial [K02266]
- 18589072: cytochrome c oxidase subunit 6b-2 [K02267]
- COX6B (18592118): cytochrome c oxidase subunit 6b-1 [K02267]
- petA (9978129): cytochrome f [K02634]
- petB (9978149): cytochrome b6 [K02635]
- petD (9978150): cytochrome b6/f complex subunit IV [K02637]
- PETE1 (18591631): plastocyanin [K02638]
- FD3 (18590316): ferredoxin, root R-B2 [K02639]
- FDC1 (18602992): ferredoxin-1 [K02639]
- FDC2 (18606061): ferredoxin-1 [K02639]
- 18607827: ferredoxin-A [K02639]
- petG (9978135): cytochrome b6/f complex subunit V [K02640]
- 18591567: ferredoxin--NADP reductase, leaf isozyme, chloroplastic [K02641; EC 1.18.1.2]
- RFNR2 (18595047): ferredoxin--NADP reductase, root-type isozyme, chloroplastic [K02641; EC 1.18.1.2]
- FNR1 (18610763): ferredoxin--NADP reductase, leaf isozyme, chloroplastic [K02641; EC 1.18.1.2]
- 18602960: photosystem I reaction center subunit II, chloroplastic [K02692]
- 18613337: photosystem I reaction center subunit II, chloroplastic [K02692]
- 18600016: photosystem I reaction center subunit IV B, chloroplastic [K02693]
- PSAE-2 (18613008): photosystem I reaction center subunit IV A, chloroplastic [K02693]
- PSAF (18596364): photosystem I reaction center subunit III, chloroplastic [K02694]
- PSAH2 (18595946): photosystem I reaction center subunit VI, chloroplastic [K02695]
- psaI (9978126): photosystem I subunit VIII [K02696]
- psaJ (9978139): photosystem I subunit IX [K02697]
- PSAK (18607074): photosystem I reaction center subunit psaK, chloroplastic [K02698]
- 18599375: photosystem I reaction center subunit XI, chloroplastic [K02699]
- PSAL (18612600): photosystem I reaction center subunit XI, chloroplastic [K02699]
- PSAN (18611871): photosystem I reaction center subunit N, chloroplastic [K02701]
- psi_psbT (9978145): photosystem II CP47 chlorophyll apoprotein [K02704]
- psbC (9978104): photosystem II CP43 chlorophyll apoprotein [K02705]
- psbE (9978133): photosystem II cytochrome b559 alpha subunit [K02707]
- psbF (9978132): photosystem II cytochrome b559 beta subunit [K02708]
- psbH (9978148): photosystem II phosphoprotein [K02709]
- psbI (9978085): photosystem II protein I [K02710]
- psbJ (9978130): photosystem II protein J [K02711]
- psbK (9978084): photosystem II protein K [K02712]
- psbL (9978131): photosystem II protein L [K02713]
- psbM (9978098): photosystem II protein M [K02714]
- 18611024: oxygen-evolving enhancer protein 1, chloroplastic [K02716]
- PPL1 (18586194): psbP-like protein 1, chloroplastic [K02717]
- PSBP-1 (18612203): oxygen-evolving enhancer protein 2, chloroplastic [K02717]
- psbT (9978146): photosystem II protein T [K02718]
- 18600172: photosystem II reaction center W protein, chloroplastic [K02721]
- PSBW (18613228): photosystem II reaction center W protein, chloroplastic [K02721]
- PSBY (18609641): photosystem II core complex proteins psbY, chloroplastic [K02723]
- PSBR (18594625): photosystem II 10 kDa polypeptide, chloroplastic [K03541]
- NPQ4 (18592339): photosystem II 22 kDa protein, chloroplastic [K03542]
- 18588964: V-type proton ATPase subunit c''1 [K03661]
- petN (9978097): cytochrome b6/f complex subunit VIII [K03689]
- 18590476: internal alternative NAD(P)H-ubiquinone oxidoreductase A2, mitochondrial [K03885; EC 1.6.5.9]
- 18596930: internal alternative NAD(P)H-ubiquinone oxidoreductase A1, mitochondrial [K03885; EC 1.6.5.9]
- 18596961: external alternative NAD(P)H-ubiquinone oxidoreductase B2, mitochondrial [K03885; EC 1.6.5.9]
- 18608629: external alternative NAD(P)H-ubiquinone oxidoreductase B4, mitochondrial [K03885; EC 1.6.5.9]
- 18608632: external alternative NAD(P)H-ubiquinone oxidoreductase B1, mitochondrial [K03885; EC 1.6.5.9]
- FRO1 (18611298): NADH dehydrogenase [ubiquinone] iron-sulfur protein 4, mitochondrial [K03937]
- 18613558: NADH dehydrogenase [ubiquinone] iron-sulfur protein 5-B [K03938]
- 18599507: NADH dehydrogenase [ubiquinone] iron-sulfur protein 6, mitochondrial [K03939]
- 18602177: NADH dehydrogenase [ubiquinone] 1 alpha subcomplex subunit 1 [K03945]
- 18590110: NADH dehydrogenase [ubiquinone] 1 alpha subcomplex subunit 2 [K03946]
- 18605650: probable NADH dehydrogenase [ubiquinone] 1 alpha subcomplex subunit 5, mitochondrial [K03949]
- 18587155: NADH dehydrogenase [ubiquinone] 1 alpha subcomplex subunit 6 [K03950]
- 18603406: NADH dehydrogenase [ubiquinone] 1 alpha subcomplex subunit 8-B [K03952]
- 18613053: NADH dehydrogenase [ubiquinone] 1 alpha subcomplex subunit 9, mitochondrial [K03953]
- MTACP3 (18597338): acyl carrier protein 3, mitochondrial [K03955]
- 18598210: acyl carrier protein 2, mitochondrial [K03955]
- MTACP2 (18599246): acyl carrier protein 2, mitochondrial [K03955]
- MTACP-1 (18614551): acyl carrier protein 1, mitochondrial [K03955]
- 18609953: NADH dehydrogenase [ubiquinone] 1 beta subcomplex subunit 7 [K03963]
- CIB22 (18607687): NADH dehydrogenase [ubiquinone] 1 beta subcomplex subunit 9 [K03965]
- 18604120: NADH dehydrogenase [ubiquinone] 1 beta subcomplex subunit 10-B [K03966]
- 18600832: glycosylphosphatidylinositol anchor attachment 1 protein [K05289]
- LOC18600126 (18600126): putative GPI-anchor transamidase [K05290]
- 18612752: GPI transamidase component PIG-S [K05291]
- 18612758: GPI transamidase component PIG-T [K05292]
- 18608187: phosphatidylinositol glycan anchor biosynthesis class U protein [K05293]
- 18592886: cytochrome c [K08738]
- 18607107: cytochrome c [K08738]
- PNSL3 (18593690): photosynthetic NDH subunit of lumenal location 3, chloroplastic [K08901]
- 18597040: oxygen-evolving enhancer protein 3-2, chloroplastic [K08901]
- PNSL2 (18610371): photosynthetic NDH subunit of lumenal location 2, chloroplastic [K08901]
- PSB27 (18608668): photosystem II repair protein PSB27-H1, chloroplastic [K08902]
- PSB28 (18613059): photosystem II reaction center PSB28 protein, chloroplastic [K08903]
- PSAG (108662932): photosystem I reaction center subunit V, chloroplastic [K08905]
- CYTC6A (18596420): cytochrome c6, chloroplastic [K08906]
- LHCA1 (18586375): chlorophyll a-b binding protein 6, chloroplastic [K08907]
- LHCA6 (18588251): photosystem I chlorophyll a/b-binding protein 6, chloroplastic [K08908]
- LHCA2 (18609005): chlorophyll a-b binding protein, chloroplastic [K08908]
- LHCA3 (18612555): photosystem I chlorophyll a/b-binding protein 3-1, chloroplastic [K08909]
- LHCA4 (18604719): chlorophyll a-b binding protein 4, chloroplastic [K08910]
- LHCA5 (18591203): photosystem I chlorophyll a/b-binding protein 5, chloroplastic [K08911]
- 18596541: chlorophyll a-b binding protein of LHCII type 1 [K08912]
- 18596543: chlorophyll a-b binding protein of LHCII type 1 [K08912]
- 18612444: chlorophyll a-b binding protein 151, chloroplastic [K08913]
- LHCB3 (18593817): chlorophyll a-b binding protein 3, chloroplastic [K08914]
- LHCB4.3 (18585889): chlorophyll a-b binding protein CP29.3, chloroplastic [K08915]
- LHCB4.1 (18597555): chlorophyll a-b binding protein CP29.1, chloroplastic [K08915]
- LHCB5 (18592787): chlorophyll a-b binding protein CP26, chloroplastic [K08916]
- LHCB6 (18608325): chlorophyll a-b binding protein CP24 10A, chloroplastic [K08917]
- 18589688: delta(12)-acyl-lipid-desaturase [K10256; EC 1.14.19.6, 1.14.19.22]
- FAD2 (18599101): delta(12)-fatty-acid desaturase FAD2 [K10256; EC 1.14.19.6, 1.14.19.22]
- 18590136: probable NADH dehydrogenase [ubiquinone] 1 alpha subcomplex subunit 12 [K11352]
- LOC18602829 (18602829): NADH dehydrogenase [ubiquinone] 1 alpha subcomplex subunit 13-A [K11353]
- 18598980: chlorophyll a-b binding protein of LHCII type 1 [K14172]
- PSAO (18590265): photosystem I subunit O [K14332]
- FUT13 (18592964): alpha-(1,4)-fucosyltransferase [K14412; EC 2.4.1.65]
- 18601526: beta-1,3-galactosyltransferase GALT1 [K14413; EC 2.4.1.-]
- GALT1 (18610389): beta-1,3-galactosyltransferase GALT1 [K14413; EC 2.4.1.-]
- LOC18602137 (18602137): prenylcysteine alpha-carboxyl methylesterase [K15889; EC 3.1.1.-]
- LOC18610569 (18610569): probable isoprenylcysteine alpha-carbonyl methylesterase ICMEL1 [K15889; EC 3.1.1.-]
- LOC18600653 (18600653): putative membrane-bound O-acyltransferase C24H6.01c [K25162]

Modules complete in this genome
- Lysine biosynthesis, DAP aminotransferase pathway, aspartate => lysine (M00527)
- Tocopherol/tocotorienol biosynthesis, homogentisate + phytyl/geranylgeranyl-PP => tocopherol/tocotorienol (M00112)
- Jasmonic acid biosynthesis (M00113)
- Valine/isoleucine biosynthesis, pyruvate => valine / 2-oxobutanoate => isoleucine (M00019)
- Serine biosynthesis, glycerate-3P => serine (M00020)
- Cysteine biosynthesis, serine => cysteine (M00021)
- Shikimate pathway, phosphoenolpyruvate + erythrose-4P => chorismate (M00022)
- Tryptophan biosynthesis, chorismate => tryptophan (M00023)
- GABA (gamma-Aminobutyrate) shunt (M00027)
- Riboflavin biosynthesis, plants and bacteria, GTP => riboflavin/FMN/FAD (M00125)
- Tetrahydrofolate biosynthesis, GTP => THF (M00126)
- Ethylene biosynthesis, methionine => ethylene (M00368)
- C10-C20 isoprenoid biosynthesis, bacteria (M00364)
- C10-C20 isoprenoid biosynthesis, plants (M00366)
- Histidine biosynthesis, PRPP => histidine (M00026)
- Ornithine biosynthesis, glutamate => ornithine (M00028)
- Pyrimidine degradation, uracil => beta-alanine, thymine => 3-aminoisobutanoate (M00046)
- De novo purine biosynthesis, PRPP + glutamine => IMP (M00048)
- Adenine ribonucleotide biosynthesis, IMP => ADP,ATP (M00049)
- Guanine ribonucleotide biosynthesis, IMP => GDP,GTP (M00050)
- Pyrimidine ribonucleotide biosynthesis, UMP => UDP/UTP,CDP/CTP (M00052)
- Inositol phosphate metabolism, Ins(1,3,4)P3 => phytate (M00132)
- Polyamine biosynthesis, arginine => ornithine => putrescine (M00134)
- Deoxyribonucleotide biosynthesis, ADP/GDP/CDP/UDP => dATP/dGTP/dCTP/dUTP (M00053)
- Methionine salvage pathway (M00034)
- Leucine degradation, leucine => acetoacetate + acetyl-CoA (M00036)
- Tyrosine biosynthesis, chorismate => arogenate => tyrosine (M00040)
- beta-Oxidation, acyl-CoA synthesis (M00086)
- Flavanone biosynthesis, phenylalanine => naringenin (M00137)
- Flavonoid biosynthesis, naringenin => pelargonidin (M00138)
- C1-unit interconversion, prokaryotes (M00140)
- N-glycan precursor biosynthesis (M00055)
- Monolignol biosynthesis, phenylalanine/tyrosine => monolignol (M00039)
- Tyrosine degradation, tyrosine => homogentisate (M00044)
- Castasterone biosynthesis, plants, campesterol => castasterone (M00371)
- NAD(P)H:quinone oxidoreductase, chloroplasts and cyanobacteria (M00145)
- Citrate cycle, first carbon oxidation, oxaloacetate => 2-oxoglutarate (M00010)
- Glyoxylate cycle (M00012)
- Glycolysis, core module involving three-carbon compounds (M00002)
- Gluconeogenesis, oxaloacetate => fructose-6P (M00003)
- Pentose phosphate pathway (Pentose phosphate cycle) (M00004)
- PRPP biosynthesis, ribose-5P => PRPP (M00005)
- Pentose phosphate pathway, oxidative phase, glucose-6P => ribulose-5P (M00006)
- Glycolysis (Embden-Meyerhof pathway), glucose => pyruvate (M00001)
- Abscisic acid biosynthesis, plants, 9'-cis-neoxanthin/9-cis-violaxanthin => abscisic acid (M00372)
- Ascorbate biosynthesis, plants, fructose-6P => ascorbate (M00114)
- NAD biosynthesis, aspartate => quinolinate => NAD (M00115)
- Glutathione biosynthesis, glutamate => glutathione (M00118)
- Fatty acid elongation in endoplasmic reticulum (M00415)
- Pentose phosphate pathway, non-oxidative phase, fructose-6P => ribose-5P (M00007)
- Proline biosynthesis, glutamate => proline (M00015)
- Methionine biosynthesis, aspartate => homoserine => methionine (M00017)
- Threonine biosynthesis, aspartate => homoserine => threonine (M00018)
- Coenzyme A biosynthesis, pantothenate => CoA (M00120)
- Heme biosynthesis, plants and bacteria, glutamate => heme (M00121)
- Biotin biosynthesis, pimeloyl-ACP/CoA => biotin (M00123)
- C5 isoprenoid biosynthesis, mevalonate pathway (M00095)
- C5 isoprenoid biosynthesis, non-mevalonate pathway (M00096)
- Lycopene biosynthesis, geranylgeranyl-PP => lycopene (M00097)
- Acylglycerol degradation (M00098)
- Sphingosine biosynthesis (M00099)
- Sphingosine degradation (M00100)
- C4-dicarboxylic acid cycle, phosphoenolpyruvate carboxykinase type (M00170)
- C4-dicarboxylic acid cycle, NAD - malic enzyme type (M00171)
- C4-dicarboxylic acid cycle, NADP - malic enzyme type (M00172)
- UDP-Glc biosynthesis, Glc => UDP-Glc (M00549)
- Betaine biosynthesis, choline => betaine (M00555)
- Glycine cleavage system (M00621)
- Assimilatory nitrate reduction, nitrate => ammonia (M00531)
- Photorespiration (M00532)
- N-glycosylation by oligosaccharyltransferase (M00072)
- N-glycan precursor trimming (M00073)
- Isoleucine biosynthesis, threonine => 2-oxobutanoate => isoleucine (M00570)
- F-type ATPase, prokaryotes and chloroplasts (M00157)
- Leucine biosynthesis, 2-oxoisovalerate => 2-oxoisocaproate (M00432)
- Pectin degradation (M00081)
- Fatty acid biosynthesis, initiation (M00082)
- Fatty acid biosynthesis, elongation (M00083)
- Photosystem II (M00161)
- CAM (Crassulacean acid metabolism), dark (M00168)
- Pyruvate oxidation, pyruvate => acetyl-CoA (M00307)
- beta-Oxidation (M00087)
- Triacylglycerol biosynthesis (M00089)
- Phosphatidylethanolamine (PE) biosynthesis, ethanolamine => PE (M00092)
- Ceramide biosynthesis (M00094)
- Photosystem I (M00163)
- Reductive pentose phosphate cycle (Calvin cycle) (M00165)
- CAM (Crassulacean acid metabolism), light (M00169)
- Arginine biosynthesis, ornithine => arginine (M00844)
- Glycogen biosynthesis, glucose-1P => glycogen/starch (M00854)
- Lipoic acid biosynthesis, plants and bacteria, octanoyl-ACP => dihydrolipoyl-E2/H (M00881)
- Lipoic acid biosynthesis, eukaryotes, octanoyl-ACP => dihydrolipoyl-H (M00882)
- Molybdenum cofactor biosynthesis, GTP => molybdenum cofactor (M00880)
- UDP-GlcNAc biosynthesis, eukaryotes, Fru-6P => UDP-GlcNAc (M00892)
- Phenylalanine biosynthesis, chorismate => arogenate => phenylalanine (M00910)
- Pyrimidine deoxyribonucleotide biosynthesis, UDP => dTTP (M00938)
- Gibberellin A12 biosynthesis, plants, GAPP => GA12 (M00927)
- Flavanone biosynthesis, p-coumaroyl-CoA => liquiritigenin (M00940)
- Proline degradation, proline => glutamate (M00970)
- Proline metabolism (M00972)
- Phytosterol biosynthesis, squalene 2,3-epoxide => campesterol/sitosterol (M00917)
- Phylloquinone biosynthesis, chorismate (+ phytyl-PP) => phylloquinol (M00932)
- Plastoquinone biosynthesis, homogentisate + solanesyl-PP => plastoquinol (M00933)
- Pyridoxal phosphate biosynthesis, R5P + glyceraldehyde-3P + glutamine => pyridoxal-P (M00916)
- Thiamine biosynthesis, plants, AIR (+ NAD+) => TMP/thiamine/TPP (M00897)
- Thiamine salvage pathway, HMP/HET => TMP (M00899)
- Melatonin biosynthesis, plants, tryptophan => serotonin => melatonin (M00936)
- Gibberellin A4/A1 biosynthesis, plants, GA12/GA53 => GA4/GA1 (M00928)
- UDP-L-Ara biosynthesis, L-Ala => UDP-L-Ala (M00998)
- GDP-L-Fuc biosynthesis, GDP-Man => GDP-L-Fuc (M01016)
- UDP-Xyl/L-Ara biosynthesis, UDP-Glc => UDP-Xyl => UDP-L-Ala (M00997)
- Lutein biosynthesis, plants, lycopene => lutein (M01040)
- UDP-GlcA/GalA biosynthesis, UDP-Glc => UDP-GlcA => UDP-GalA (M00999)
- Sulfoquinovosyldiacylglycerol (SQDG) biosynthesis, glucose-1P => SQDG (M01048)
- UDP-L-Rha biosynthesis, UDP-Glc => UDP-L-Rha (M01021)
- UDP-GlcA biosynthesis, myo-inositol => GlcA => UDP-GlcA (M00994)
- Xanthophyll cycle (M01046)
- UDP-GlcNAc biosynthesis, GlcNAc => UDP-GlcNAc (M01003)
- GDP-Man biosynthesis, Man => GDP-Man (M01015)
- Assimilatory sulfate reduction, plants, sulfate => H2S (M00987)
- Zeaxanthin biosynthesis, lycopene => beta-carotene => zeaxanthin (M01045)
- GDP-L-Fuc biosynthesis, L-Fuc => GDP-L-Fuc (M01001)
- GDP-Man biosynthesis, Fru-6P => GDP-Man (M01000)

Related pathways
- Glycolysis / Gluconeogenesis; Citrate cycle (TCA cycle); Pentose phosphate pathway; Pentose and glucuronate interconversions; Fructose and mannose metabolism; Galactose metabolism; Ascorbate and aldarate metabolism; Fatty acid biosynthesis; Fatty acid elongation; Fatty acid degradation; Cutin, suberine and wax biosynthesis; Steroid biosynthesis; Ubiquinone and other terpenoid-quinone biosynthesis; Oxidative phosphorylation; Photosynthesis; Photosynthesis - antenna proteins; Arginine biosynthesis; Purine metabolism; Caffeine metabolism; Pyrimidine metabolism; Alanine, aspartate and glutamate metabolism; Glycine, serine and threonine metabolism; Monobactam biosynthesis; Cysteine and methionine metabolism; Valine, leucine and isoleucine degradation; Valine, leucine and isoleucine biosynthesis; Lysine biosynthesis; Lysine degradation; Arginine and proline metabolism; Histidine metabolism; Tyrosine metabolism; Phenylalanine metabolism; Tryptophan metabolism; Phenylalanine, tyrosine and tryptophan biosynthesis; beta-Alanine metabolism; Taurine and hypotaurine metabolism; Phosphonate and phosphinate metabolism; Selenocompound metabolism; Cyanoamino acid metabolism; D-Amino acid metabolism; Glutathione metabolism; Starch and sucrose metabolism; N-Glycan biosynthesis; Other glycan degradation; Various types of N-glycan biosynthesis; Other types of O-glycan biosynthesis; Amino sugar and nucleotide sugar metabolism; Glycosaminoglycan degradation; Exopolysaccharide biosynthesis; Glycerolipid metabolism; Inositol phosphate metabolism; Glycosylphosphatidylinositol (GPI)-anchor biosynthesis; Glycerophospholipid metabolism; Ether lipid metabolism; Arachidonic acid metabolism; Linoleic acid metabolism; alpha-Linolenic acid metabolism; Sphingolipid metabolism; Glycosphingolipid biosynthesis - lacto and neolacto series; Glycosphingolipid biosynthesis - globo and isoglobo series; Glycosphingolipid biosynthesis - ganglio series; Pyruvate metabolism; Glyoxylate and dicarboxylate metabolism; Propanoate metabolism; Butanoate metabolism; C5-Branched dibasic acid metabolism; One carbon pool by folate; Carbon fixation in photosynthetic organisms; Thiamine metabolism; Riboflavin metabolism; Vitamin B6 metabolism; Nicotinate and nicotinamide metabolism; Pantothenate and CoA biosynthesis; Biotin metabolism; Lipoic acid metabolism; Folate biosynthesis; Porphyrin metabolism; Terpenoid backbone biosynthesis; Monoterpenoid biosynthesis; Diterpenoid biosynthesis; Brassinosteroid biosynthesis; Carotenoid biosynthesis; Zeatin biosynthesis; Sesquiterpenoid and triterpenoid biosynthesis; Nitrogen metabolism; Sulfur metabolism; Phenylpropanoid biosynthesis; Flavonoid biosynthesis; Anthocyanin biosynthesis; Isoflavonoid biosynthesis; Flavone and flavonol biosynthesis; Isoquinoline alkaloid biosynthesis; Tropane, piperidine and pyridine alkaloid biosynthesis; Betalain biosynthesis; Glucosinolate biosynthesis; Biosynthesis of various plant secondary metabolites; Biosynthesis of unsaturated fatty acids
